One subsystem of NL_bin_10_pep (JianfengLiu1/Biohydrogen_GEMs_iMeta), a genome-scale metabolic model of an organism or community that the file does not name: 15 reactions and 14 genes.
The model file names no subsystems; reactions are grouped by the subsystem or pathway that their identifiers have in BiGG, VMH, KEGG or MetaCyc, so a group may be only a fragment of its pathway.

1. Enolase, EC 4.2.1.11
   D-Glycerate 2-phosphate <=> H2O + Phosphoenolpyruvate  (cytosol)
   Genes: NL_bin_10_GM001720

2. Pyruvate kinase, EC 2.7.1.40
   ADP + H+ + Phosphoenolpyruvate => ATP + Pyruvate  (cytosol)
   Genes: NL_bin_10_GM001333

3. Pyruvate dehydrogenase, EC 1.2.1.51, 1.2.4.1, 1.8.1.4, 2.3.1.12
   CoA + NAD+ + Pyruvate => Acetyl-CoA + CO2 + NADH  (cytosol)
   Genes: NL_bin_10_GM000376

4. Pyruvate-ferredoxin oxidoreductase, EC 1.2.7.1, 1.2.7.11
   CoA + 2 Oxidized ferredoxin + Pyruvate => Acetyl-CoA + CO2 + 2 Reduced ferredoxin + H+  (cytosol)
   Genes: NL_bin_10_GM001138 and NL_bin_10_GM001673

5. Glucose 6 phosphate isomerase, EC 5.3.1.9
   Beta D glucose 6 phosphate <=> D-Fructose 6-phosphate  (cytosol)
   Genes: NL_bin_10_GM000488

6. Phosphofructokinase, EC 2.7.1.11
   ATP + D-Fructose 6-phosphate => ADP + D-Fructose 1,6-bisphosphate + H+  (cytosol)
   Genes: NL_bin_10_GM000130

7. Fructose-bisphosphate aldolase, EC 4.1.2.13
   D-Fructose 1,6-bisphosphate <=> Dihydroxyacetone phosphate + Glyceraldehyde 3-phosphate  (cytosol)
   Genes: NL_bin_10_GM000157

8. Glyceraldehyde-3-phosphate dehydrogenase, EC 1.2.1.12, 1.2.1.59
   Glyceraldehyde 3-phosphate + NAD+ + Phosphate <=> 3-Phospho-D-glyceroyl phosphate + H+ + NADH  (cytosol)
   Genes: NL_bin_10_GM001088 or NL_bin_10_GM001397

9. Glyceraldehyde-3-phosphate dehydrogenase (NAD(P)+) (phosphorylating), EC 1.2.1.13, 1.2.1.59
   3-Phospho-D-glyceroyl phosphate + H+ + NADPH => Glyceraldehyde 3-phosphate + NADP+ + Phosphate  (cytosol)
   Genes: NL_bin_10_GM001088 or NL_bin_10_GM001397 or NL_bin_10_GM001461

10. Fructose-bisphosphatase, EC 3.1.3.11
   D-Fructose 1,6-bisphosphate + H2O => D-Fructose 6-phosphate + Phosphate  (cytosol)
   Genes: NL_bin_10_GM000046

11. Glucose-6-phosphate isomerase, EC 5.3.1.9
   D-Glucose 6-phosphate <=> D-Fructose 6-phosphate  (cytosol)
   Genes: NL_bin_10_GM000488

12. Glucose-6-phosphateisomerase,glycosome
   Alpha-D-glucose 6 phosphate <=> D-Fructose 6-phosphate  (cytosol)
   Genes: NL_bin_10_GM000488

13. Glycine-cleavage complex, EC 1.8.1.4
   Dihydrolipolprotein H2S2X + NAD+ => H+ + Lipoylprotein S2X + NADH  (cytosol)
   Genes: NL_bin_10_GM000376

14. Hexokinase (D-glucose:ATP), EC 2.7.1.1, 2.7.1.2
   ATP + D-Glucose => ADP + D-Glucose 6-phosphate + H+  (cytosol)
   Genes: NL_bin_10_GM000112

15. Phosphoglycerate mutase, EC 5.4.2.1, 5.4.2.11, 5.4.2.12
   D-Glycerate 2-phosphate <=> 3-Phospho-D-glycerate  (cytosol)
   Genes: NL_bin_10_GM000793

Genes: NL_bin_10_GM001720, NL_bin_10_GM000157, NL_bin_10_GM000046, NL_bin_10_GM000488, NL_bin_10_GM001088, NL_bin_10_GM001397, NL_bin_10_GM001461, NL_bin_10_GM000376, NL_bin_10_GM000112, NL_bin_10_GM000130, NL_bin_10_GM000793, NL_bin_10_GM001138, NL_bin_10_GM001673, NL_bin_10_GM001333

Subsystem: Glycolysis / Gluconeogenesis